Pathway: Nucleotide metabolism - Streptomyces tendae
KEGG pathway stee01232
Organism: Streptomyces tendae (Prokaryotes > Bacteria > Actinomycetota > Streptomyces)
The steps and any description are KEGG's general ones. This genome's genes are matched to them by orthology.
Only part of this genome's gene assignments is listed here.
Class: Pathway map

[Adenine ribonucleotide biosynthesis, IMP => ADP,ATP (module M00049, complete in this genome)]
1) IMP => N6-(1,2-Dicarboxyethyl)-AMP. GTP + IMP + L-Aspartate <=> GDP + Orthophosphate + N6-(1,2-Dicarboxyethyl)-AMP (R01135, EC 6.3.4.4). Catalysed by adenylosuccinate synthase: F3L20_01205.
2) N6-(1,2-Dicarboxyethyl)-AMP => AMP. N6-(1,2-Dicarboxyethyl)-AMP <=> Fumarate + AMP (R01083, EC 4.3.2.2). Catalysed by adenylosuccinate lyase: F3L20_11390.
3) AMP <=> ADP. Reaction R00127 or R00333.
4) ADP <=> ATP. Reaction R00331.

[Adenine ribonucleotide degradation, AMP => Urate (module M00958, partly present)]
1) AMP => IMP. Reaction R00181.
2) IMP => Inosine. IMP + H2O <=> Inosine + Orthophosphate (R01126, EC 3.1.3.5). Catalysed by 5'-nucleotidase: F3L20_27525.
3) From the substrate of step 1: AMP => Adenosine. AMP + H2O <=> Adenosine + Orthophosphate (R00183, EC 3.1.3.5). Catalysed by 5'-nucleotidase: F3L20_27525.
4) Adenosine => Inosine. Adenosine + H2O <=> Inosine + Ammonia (R01560, EC 3.5.4.4). Catalysed by purine-nucleoside/S-methyl-5'-thioadenosine phosphorylase / adenosine deaminase: pgeF (F3L20_23970).
5) Inosine <=> Hypoxanthine. Inosine + Orthophosphate <=> Hypoxanthine + alpha-D-Ribose 1-phosphate (R01863, EC 2.4.2.1). Catalysed by purine-nucleoside/S-methyl-5'-thioadenosine phosphorylase / adenosine deaminase: pgeF.
6) Hypoxanthine => Xanthine. Reaction R01768 or R01769.
7) Xanthine => Urate. Reaction R02103 or R02107.

[Guanine ribonucleotide degradation, GMP => Urate (module M00959, partly present)]
1) GMP => Guanosine. GMP + H2O <=> Guanosine + Orthophosphate (R01227, EC 3.1.3.5). Catalysed by 5'-nucleotidase: F3L20_27525.
2) Guanosine <=> Guanine. Guanosine + Orthophosphate <=> Guanine + alpha-D-Ribose 1-phosphate (R02147, EC 2.4.2.1). Catalysed by purine-nucleoside/S-methyl-5'-thioadenosine phosphorylase / adenosine deaminase: pgeF.
3) Guanine => Xanthine. Reaction R01676.
4) Xanthine => Urate. Reaction R02103 or R02107.

[Further reactions]
- dTMP => dTDP. ATP + dTMP <=> ADP + dTDP (R02094, EC 2.7.4.9). Catalysed by dTMP kinase: F3L20_01580.
- Xanthosine 5'-phosphate => GMP. ATP + Xanthosine 5'-phosphate + Ammonia <=> AMP + Diphosphate + GMP (R01230, EC 6.3.5.2). Catalysed by GMP synthase (glutamine-hydrolysing): guaA (F3L20_03760).
- Xanthosine 5'-phosphate => GMP. ATP + Xanthosine 5'-phosphate + L-Glutamine + H2O <=> AMP + Diphosphate + GMP + L-Glutamate (R01231, EC 6.3.5.2). Catalysed by GMP synthase (glutamine-hydrolysing): guaA.
- Hypoxanthine => IMP. IMP + Diphosphate <=> Hypoxanthine + 5-Phospho-alpha-D-ribose 1-diphosphate (R01132, EC 2.4.2.8). Catalysed by hypoxanthine phosphoribosyltransferase: hpt (F3L20_01815).
- GMP => IMP. IMP + Ammonia + NADP+ <=> GMP + NADPH + H+ (R01134, EC 1.7.1.7). Catalysed by GMP reductase: F3L20_10540.
- dGMP => Deoxyguanosine. dGMP + H2O <=> Deoxyguanosine + Orthophosphate (R01968, EC 3.1.3.5). Catalysed by 5'-nucleotidase: F3L20_27525.
- Guanine => GMP. GMP + Diphosphate <=> Guanine + 5-Phospho-alpha-D-ribose 1-diphosphate (R01229, EC 2.4.2.8). Catalysed by hypoxanthine phosphoribosyltransferase: hpt.
- Uracil => UMP. UMP + Diphosphate <=> Uracil + 5-Phospho-alpha-D-ribose 1-diphosphate (R00966, EC 2.4.2.9). Catalysed by pyrimidine operon attenuation protein / uracil phosphoribosyltransferase: pyrR (F3L20_10435).
- UMP => Uridine. UMP + H2O <=> Uridine + Orthophosphate (R00963, EC 3.1.3.5). Catalysed by 5'-nucleotidase: F3L20_27525.
- CMP => Cytidine. CMP + H2O <=> Cytidine + Orthophosphate (R00511, EC 3.1.3.5). Catalysed by 5'-nucleotidase: F3L20_27525.
- dUMP => dUDP. ATP + dUMP <=> ADP + dUDP (R02098, EC 2.7.4.9). Catalysed by dTMP kinase: F3L20_01580.
- dUMP => Deoxyuridine. dUMP + H2O <=> Deoxyuridine + Orthophosphate (R02102, EC 3.1.3.5). Catalysed by 5'-nucleotidase: F3L20_27525.
- Deoxyuridine => dUMP. ATP + Deoxyuridine <=> ADP + dUMP (R02099, EC 2.7.1.21). Catalysed by thymidine kinase: F3L20_08220.
- dCMP => Deoxycytidine. dCMP + H2O <=> Deoxycytidine + Orthophosphate (R01664, EC 3.1.3.5). Catalysed by 5'-nucleotidase: F3L20_27525.
- dTMP => Thymidine. dTMP + H2O <=> Thymidine + Orthophosphate (R01569, EC 3.1.3.5). Catalysed by 5'-nucleotidase: F3L20_27525.
- Thymidine => dTMP. ATP + Thymidine <=> ADP + dTMP (R01567, EC 2.7.1.21). Catalysed by thymidine kinase: F3L20_08220.
- Thymidine <=> Thymine. Thymidine + Orthophosphate <=> Thymine + 2-Deoxy-D-ribose 1-phosphate (R01570, EC 2.4.2.4). Catalysed by thymidine phosphorylase: F3L20_04300.
- dTTP => dTMP. dTTP + H2O <=> dTMP + Diphosphate (R11323, EC 3.6.1.-). Catalysed by nucleoside triphosphate pyrophosphatase: F3L20_04445.
- Adenosine <=> Adenine. Adenosine + Orthophosphate <=> Adenine + alpha-D-Ribose 1-phosphate (R01561, EC 2.4.2.1). Catalysed by purine-nucleoside/S-methyl-5'-thioadenosine phosphorylase / adenosine deaminase: pgeF.
- Xanthine => Xanthosine 5'-phosphate. Xanthosine 5'-phosphate + Diphosphate <=> Xanthine + 5-Phospho-alpha-D-ribose 1-diphosphate (R02142, EC 2.4.2.8). Catalysed by hypoxanthine phosphoribosyltransferase: hpt.
- Xanthosine 5'-phosphate => Xanthosine. Xanthosine 5'-phosphate + H2O <=> Xanthosine + Orthophosphate (R02719, EC 3.1.3.5). Catalysed by 5'-nucleotidase: F3L20_27525.
- UTP => UMP. UTP + H2O <=> UMP + Diphosphate (R00662, EC 3.6.1.-). Catalysed by nucleoside triphosphate pyrophosphatase: F3L20_04445.
- CTP => CMP. CTP + H2O <=> CMP + Diphosphate (R00515, EC 3.6.1.-). Catalysed by nucleoside triphosphate pyrophosphatase: F3L20_04445.
- XTP => Xanthosine 5'-phosphate. XTP + H2O <=> Xanthosine 5'-phosphate + Diphosphate (R02720, EC 3.6.1.66). Catalysed by XTP/dITP diphosphohydrolase: rdgB (F3L20_27770).
- dITP => 2'-Deoxyinosine 5'-phosphate. dITP + H2O <=> 2'-Deoxyinosine 5'-phosphate + Diphosphate (R03531, EC 3.6.1.66). Catalysed by XTP/dITP diphosphohydrolase: rdgB.
- 2'-Deoxyinosine 5'-phosphate => Deoxyinosine. 2'-Deoxyinosine 5'-phosphate + H2O <=> Deoxyinosine + Orthophosphate (R12958, EC 3.1.3.5). Catalysed by 5'-nucleotidase: F3L20_27525.
- dAMP => Deoxyadenosine. dAMP + H2O <=> Deoxyadenosine + Orthophosphate (R02088, EC 3.1.3.5). Catalysed by 5'-nucleotidase: F3L20_27525.

[Modules complete in this genome]
- Adenine ribonucleotide biosynthesis, IMP => ADP,ATP (M00049)
- Pyrimidine deoxyribonucleotide biosynthesis, UDP => dTTP (M00938)
